Organism: Rattus norvegicus
Category: Metabolite Pathway / Metabolic
Propagated by homology from SMP0018561

## Summary
A triglyceride (TG, triacylglycerol, TAG, or triacylglyceride) is an ester derived from glycerol and three fatty acids. Triglycerides are the main constituents of body fat in humans and other animals, as well as vegetable fat. They are also present in the blood to enable the bidirectional transference of adipose fat and blood glucose from the liver, and are a major component of human skin oils. (Wikipedia) De novo biosynthesis of triglycerides is also known as the phosphatidic acid pathway, and it is mainly associated with the liver and adipose tissue. All membrane-localized enzymes are coloured dark green in the image. First, dihydroxyacetone phosphate (or glycerone phosphate) from glycolysis is used by the cytosolic enzyme glycerol-3-phosphate dehydrogenase [NAD(+)] to synthesize sn-glycerol 3-phosphate. Second, the mitochondrial outer membrane enzyme glycerol-3-phosphate acyltransferase esterifies an acyl-group to the sn-1 position of sn-glycerol 3-phosphate to form 1-acyl-sn-glycerol 3-phosphate (lysophosphatidic acid or LPA). The next three steps are localized to the endoplasmic reticulum membrane. The enzyme 1-acyl-sn-glycerol-3-phosphate acyltransferase converts LPA into phosphatidic acid (1,2-diacyl-sn-glycerol 3-phosphate) by esterifying an acyl-group to the sn-2 position of the glycerol backbone. Next, magnesium-dependent phosphatidate phosphatase catalyzes the conversion of phosphatidic acid into diacylglycerol. Last, the enzyme diacylglycerol O-acyltransferase synthesizes triacylglycerol from diacylglycerol and a fatty acyl-CoA.

## Reactions among these elements
1. Dihydroxyacetone phosphate + NADH => Glycerol 3-phosphate + NAD; catalyst: Glycerol-3-phosphate dehydrogenase [NAD(+)], cytoplasmic
2. Stearoyl-CoA + Glycerol 3-phosphate => Coenzyme A + LysoPA(18:0/0:0); catalyst: Glycerol-3-phosphate acyltransferase (Gpat2), glycerol-3-phosphate acyltransferase
3. LysoPA(18:0/0:0) + Nervonoyl-CoA => Coenzyme A + PA(18:0/24:1(15Z)); catalyst: 1-Acyl-sn-glycerol-3-phosphate acyltransferase
4. PA(18:0/24:1(15Z)) + Water => DG(18:0/24:1(15Z)/0:0) + Phosphate; catalyst: Phosphatidate phosphatase
5. DG(18:0/24:1(15Z)/0:0) + Palmitoleyl-CoA => TG(18:0/24:1(15Z)/16:1(9Z)) + Coenzyme A; catalyst: Diacylglycerol O-acyltransferase

## Proteins
Glycerol-3-phosphate dehydrogenase [NAD(+)], cytoplasmic (Gpd1, Q5I0F4)

## Metabolites
Coenzyme A; DG(18:0/24:1(15Z)/0:0); Dihydroxyacetone phosphate; Glycerol 3-phosphate; Hydrogen Ion; LysoPA(18:0/0:0); NAD; NADH; Nervonoyl-CoA; PA(18:0/24:1(15Z)); Palmitoleyl-CoA; Phosphate; Stearoyl-CoA; TG(18:0/24:1(15Z)/16:1(9Z)); Water

## References
PMID 15057822, PMID 22673903

Pathway: De Novo Triacylglycerol Biosynthesis TG(18:0/24:1(15Z)/16:1(9Z)) (SMP0168662)